Pathway: Histidine metabolism - Prosthecochloris sp. SCSIO W1101
KEGG pathway prow00340
Organism: Prosthecochloris sp. SCSIO W1101 (Prokaryotes > Bacteria > Chlorobiota > Prosthecochloris)
Derived from the reference map by orthology, which does not show that the pathway is active here.
Class: Metabolism > Amino acid metabolism

[Histidine biosynthesis, PRPP => histidine (module M00026, partly present)]
1) 5-Phospho-alpha-D-ribose 1-diphosphate <=> 1-(5-Phospho-D-ribosyl)-ATP. Reaction R01071. No gene is listed for this step.
2) 1-(5-Phospho-D-ribosyl)-ATP => Phosphoribosyl-AMP. Reaction R04035. No gene is listed for this step.
3) Phosphoribosyl-AMP => 5-(5-Phospho-D-ribosylaminoformimino)-1-(5-phosphoribosyl)-imidazole-4-carboxamide. Phosphoribosyl-AMP + H2O <=> 5-(5-Phospho-D-ribosylaminoformimino)-1-(5-phosphoribosyl)-imidazole-4-carboxamide (R04037, EC 3.5.4.19). Catalysed by phosphoribosyl-AMP cyclohydrolase: hisI (OO006_11645).
4) 5-(5-Phospho-D-ribosylaminoformimino)-1-(5-phosphoribosyl)-imidazole-4-carboxamide <=> N-(5'-Phospho-D-1'-ribulosylformimino)-5-amino-1-(5''-phospho-D-ribosyl)-4-imidazolecarboxamide (R04640, EC 5.3.1.16). Catalysed by phosphoribosylformimino-5-aminoimidazole carboxamide ribotide isomerase: hisA (OO006_11595).
5) N-(5'-Phospho-D-1'-ribulosylformimino)-5-amino-1-(5''-phospho-D-ribosyl)-4-imidazolecarboxamide => D-erythro-1-(Imidazol-4-yl)glycerol 3-phosphate. N-(5'-Phospho-D-1'-ribulosylformimino)-5-amino-1-(5''-phospho-D-ribosyl)-4-imidazolecarboxamide + L-Glutamine <=> D-erythro-1-(Imidazol-4-yl)glycerol 3-phosphate + 1-(5'-Phosphoribosyl)-5-amino-4-imidazolecarboxamide + L-Glutamate (R04558, EC 4.3.2.10). Catalysed by imidazole glycerol-phosphate synthase subunit HisF: hisF (OO006_03945); imidazole glycerol-phosphate synthase subunit HisH: hisH (OO006_11600).
6) D-erythro-1-(Imidazol-4-yl)glycerol 3-phosphate => 3-(Imidazol-4-yl)-2-oxopropyl phosphate. D-erythro-1-(Imidazol-4-yl)glycerol 3-phosphate <=> 3-(Imidazol-4-yl)-2-oxopropyl phosphate + H2O (R03457, EC 4.2.1.19). Catalysed by imidazoleglycerol-phosphate dehydratase: hisB (OO006_04805).
7) 3-(Imidazol-4-yl)-2-oxopropyl phosphate <=> L-Histidinol phosphate. L-Histidinol phosphate + 2-Oxoglutarate <=> 3-(Imidazol-4-yl)-2-oxopropyl phosphate + L-Glutamate (R03243, EC 2.6.1.9). Catalysed by histidinol-phosphate aminotransferase: cobD (OO006_07135), hisC (OO006_07930).
8) L-Histidinol phosphate => L-Histidinol. L-Histidinol phosphate + H2O <=> L-Histidinol + Orthophosphate (R03013, EC 3.1.3.15). Catalysed by histidinol-phosphatase: hisN (OO006_09020).
9) L-Histidinol => L-Histidinal. L-Histidinol + NAD+ <=> L-Histidinal + NADH + H+ (R03012, EC 1.1.1.23). Catalysed by histidinol dehydrogenase: hisD (OO006_03405).
10) L-Histidinal => L-Histidine. L-Histidinal + H2O + NAD+ <=> L-Histidine + NADH + H+ (R01163, EC 1.1.1.23). Catalysed by histidinol dehydrogenase: hisD.

[Further reactions]
* L-Histidine => Hercynine. L-Histidine + 3 S-Adenosyl-L-methionine + H+ <=> Hercynine + 3 S-Adenosyl-L-homocysteine (R01169, EC 2.1.1.44). Catalysed by L-histidine Nalpha-methyltransferase: egtD (OO006_06035).
* Imidazole-4-acetaldehyde => Imidazole-4-acetate. Imidazole-4-acetaldehyde + NAD+ + H2O <=> Imidazole-4-acetate + NADH + H+ (R04065, EC 1.2.1.3). Catalysed by aldehyde dehydrogenase (NAD+): OO006_11845.

[Modules complete in this genome]
* Ergothioneine anaerobic biosynthesis, histidine => ergothioneine (M01063)
